AGORA2 Escherichia coli 9 0111: Pentose phosphate pathway
Organism: Escherichia coli 9 0111
32 reactions and 43 genes.

1. 5-dehydro-D-gluconate reductase, EC 1.1.1.69
   5-Dehydro-D-gluconate + proton + Nicotinamide adenine dinucleotide phosphate - reduced <-> D-gluconate + Nicotinamide adenine dinucleotide phosphate  (cytosol)
   Genes: EC90111_RS08415 or WP_000998695.1

2. Gluconate dehydratase, EC 4.2.1.39
   D-gluconate -> 2-Dehydro-3-deoxy-D-gluconate + Water  (cytosol)
   Genes: WP_001273769.1

3. gluconokinase, EC 2.7.1.12
   ATP + D-gluconate -> 6-Phospho-D-gluconate + ADP + proton  (cytosol)
   Genes: (EC90111_RS08405 or WP_000108330.1 or EC90111_RS16060) or (WP_000108330.1 or EC90111_RS08405 or EC90111_RS16060)

4. 6-phosphogluconate dehydratase, EC 4.2.1.12
   6-Phospho-D-gluconate -> 2-Dehydro-3-deoxy-D-gluconate 6-phosphate + Water  (cytosol)
   Genes: 869686.4.5877_2.peg

5. 2-dehydro-3-deoxy-phosphogluconate aldolase, EC 4.1.2.14
   2-Dehydro-3-deoxy-D-gluconate 6-phosphate -> Glyceraldehyde 3-phosphate + Pyruvate  (cytosol)

6. 2-Deoxy-D-ribose-5-phosphate acetaldehyde-lyase, EC 4.1.2.4
   2-deoxy-D-ribose 5-phosphate(2-) <-> Acetaldehyde + Glyceraldehyde 3-phosphate  (cytosol)
   Genes: EC90111_RS05960

7. Transaldolase, EC 2.2.1.2
   Glyceraldehyde 3-phosphate + Sedoheptulose 7-phosphate <-> D-Erythrose 4-phosphate + D-Fructose 6-phosphate  (cytosol)
   Genes: 869686.4.4632_41.peg or 869686.4.994_41.peg

8. Sedoheptulose 1,7-bisphosphate D-glyceraldehyde-3-phosphate-lyase, EC 4.1.2.13
   Sedoheptulose 1,7-bisphosphate <-> Dihydroxyacetone phosphate + D-Erythrose 4-phosphate  (cytosol)
   Genes: EC90111_RS24005 or EC90111_RS20290 or WP_000440775.1

9. Transketolase, EC 2.2.1.1
   D-Erythrose 4-phosphate + D-xylulose 5-phosphate(2-) <-> D-Fructose 6-phosphate + Glyceraldehyde 3-phosphate  (cytosol)
   Genes: 869686.4.516_42.peg or 869686.4.993_42.peg

10. D-xylulose-5-phosphate:thiamin diphosphate glycolaldehydetransferase
   proton + Thiamine diphosphate + D-xylulose 5-phosphate(2-) <-> alpha,beta-Dihydroxyethyl-ThDP + Glyceraldehyde 3-phosphate  (cytosol)
   Genes: WP_000006801.1

11. Transketolase, EC 2.2.1.1
   alpha-D-Ribose 5-phosphate + D-xylulose 5-phosphate(2-) <-> Glyceraldehyde 3-phosphate + Sedoheptulose 7-phosphate  (cytosol)
   Genes: 869686.4.516_42.peg or 869686.4.993_42.peg

12. ATPSedoheptulose 7-phosphate 1-phosphotransferase, EC 2.7.1.11
   ATP + Sedoheptulose 7-phosphate -> ADP + proton + Sedoheptulose 1,7-bisphosphate  (cytosol)
   Genes: EC90111_RS18240

13. Phosphogluconate Dehydrogenase, EC 1.1.1.351, 1.1.1.44
   6-Phospho-D-gluconate + Nicotinamide adenine dinucleotide phosphate -> Carbon dioxide + Nicotinamide adenine dinucleotide phosphate - reduced + D-ribulose 5-phosphate(2-)  (cytosol)
   Genes: 869686.4.1412_18.peg

14. Ribulose 5-Phosphate 3-Epimerase, EC 5.1.3.1
   D-ribulose 5-phosphate(2-) <-> D-xylulose 5-phosphate(2-)  (cytosol)
   Genes: EC90111_RS16320 or WP_000816280.1

15. Ribose-5-Phosphate Isomerase, EC 5.3.1.6
   alpha-D-Ribose 5-phosphate <-> D-ribulose 5-phosphate(2-)  (cytosol)

16. Deoxyribokinase, EC 2.7.1.15
   ATP + 2-deoxy-D-ribose -> 2-deoxy-D-ribose 5-phosphate(2-) + ADP + proton  (cytosol)
   Genes: WP_001300603.1 or WP_000350265.1 or EC90111_RS07630 or EC90111_RS04645

17. 2-Deoxy-D-Ribose 1-Phosphate 1, 5-Phosphomutase Ec:5.4.2.7
   2-Deoxy-D-ribose 1-phosphate <-> 2-deoxy-D-ribose 5-phosphate(2-)  (cytosol)
   Genes: (WP_000816471.1 or WP_000090601.1 or EC90111_RS05950) or EC90111_RS09005

18. beta-D-Glucose-6-phosphateNADP+ 1-oxoreductase, EC 1.1.1.49
   beta-D-glucose 6-phosphate + Nicotinamide adenine dinucleotide phosphate <-> 6-phospho-D-glucono-1,5-lactone + proton + Nicotinamide adenine dinucleotide phosphate - reduced  (cytosol)
   Genes: 869686.4.5876_46.peg

19. 6-Phosphogluconolactonase, EC 3.1.1.31
   6-phospho-D-glucono-1,5-lactone + Water -> 6-Phospho-D-gluconate + proton  (cytosol)
   Genes: 869686.4.3321_32.peg

20. glucose 6-phosphate dehydrogenase
   D-Glucose 6-phosphate + Nicotinamide adenine dinucleotide phosphate -> 6-phospho-D-glucono-1,5-lactone + proton + Nicotinamide adenine dinucleotide phosphate - reduced  (cytosol)
   Genes: 869686.4.5876_46.peg

21. Glucose dehydrogenase (ubiquinone-8 as acceptor), periplasmatic
   D-glucose [periplasm] + Water [periplasm] + Ubiquinone-8 [cytosol] -> D-gluconate [periplasm] + proton [periplasm] + Ubiquinol-8 [cytosol]

22. beta-D-Glucose:quinone 1-oxoreductase (menaquinone)
   beta D-glucose + Menaquinone 8 <-> Gluconolactone + Menaquinol 8  (cytosol)
   Genes: 869686.4.5668_17.peg

23. beta-D-Glucose:quinone 1-oxoreductase (ubiquinone), irreversible
   beta D-glucose + Ubiquinone-8 -> Gluconolactone + Ubiquinol-8  (cytosol)
   Genes: 869686.4.5668_17.peg

24. ATP:Sedoheptulose 1-Phosphotransferase, EC 2.7.1.3
   Sedoheptulose + ATP <-> Sedoheptulose 1-phosphate + ADP + proton  (cytosol)
   Genes: EC90111_RS22530

25. L-idonate 5-dehydrogenase, EC 1.1.1.264
   5-Dehydro-D-gluconate + proton + Nicotinamide adenine dinucleotide - reduced <-> L-Idonate + Nicotinamide adenine dinucleotide  (cytosol)
   Genes: (WP_001197416.1 or EC90111_RS08410) or (WP_001197416.1 or EC90111_RS08410)

26. L-indonate 5-dehydrogenase (NADP), EC 1.1.1.264
   5-Dehydro-D-gluconate + proton + Nicotinamide adenine dinucleotide phosphate - reduced -> L-Idonate + Nicotinamide adenine dinucleotide phosphate  (cytosol)
   Genes: (EC90111_RS08410 or WP_001197416.1) or (WP_001197416.1 or EC90111_RS08410)

27. Phosphopentomutase, EC 5.4.2.-, 5.4.2.2, 5.4.2.7
   alpha-D-Ribose 1-phosphate <-> alpha-D-Ribose 5-phosphate  (cytosol)
   Genes: (EC90111_RS05950 or WP_000090601.1 or WP_000816471.1) or (EC90111_RS17310 or WP_000775768.1) or EC90111_RS09005

28. Phosphoribosylpyrophosphate Synthetase, EC 2.7.6.1
   ATP + alpha-D-Ribose 5-phosphate <-> AMP + proton + 5-Phospho-alpha-D-ribose 1-diphosphate  (cytosol)
   Genes: WP_001298109.1 or EC90111_RS24520

29. Ribokinase, EC 2.7.1.15
   ATP + D-ribose -> ADP + proton + alpha-D-Ribose 5-phosphate  (cytosol)
   Genes: WP_000350265.1 or WP_001300603.1 or EC90111_RS04645 or EC90111_RS07630

30. D-Ribulokinase, EC 2.7.1.47
   ATP + D-ribulose -> ADP + proton + D-ribulose 5-phosphate(2-)  (cytosol)
   Genes: (WP_000951778.1 or EC90111_RS01465) or (EC90111_RS20325 or WP_001195608.1)

31. L-ribulokinase (L-ribulose), EC 2.7.1.16
   ATP + L-Ribulose -> ADP + proton + L-Ribulose 5-phosphate  (cytosol)
   Genes: EC90111_RS01465 or WP_000951778.1

32. Xylulokinase, EC 2.7.1.17
   ATP + D-xylulose -> ADP + proton + D-xylulose 5-phosphate(2-)  (cytosol)
   Genes: EC90111_RS10495